Helicobacter_pylori_oki673_SEED_model (emmamglass/reconstructor): Glyoxylate and dicarboxylate metabolism
Organism: Helicobacter pylori oki673
3 reactions and 3 genes.
The model file names no subsystems; reactions are grouped by the subsystem or pathway that their identifiers have in BiGG, VMH, KEGG or MetaCyc, so a group may be only a fragment of its pathway.

reaction | equation | compartment | EC | gene rule | PMID
Glycolate oxygen 2 oxidoreductase | O2 + Glycolate → H2O2 + Glyoxalate | cytosol_0 | 1.1.3.15 | fig|1382925.3.peg.560 | -
4 hydroxy 2 oxoglutarate glyoxylate lyase pyruvate forming | 4-Hydroxy-2-oxoglutarate ⇌ Pyruvate + Glyoxalate | cytosol_0 | 4.1.3.16, 4.1.3.42 | (fig|1382925.3.peg.1111 and fig|1382925.3.peg.1111) or fig|1382925.3.peg.1111 | -
10-Formyltetrahydrofolate amidohydrolase | H2O + 10-Formyltetrahydrofolate → Formate + H+ + Tetrahydrofolate | cytosol_0 | 3.5.1.10 | fig|1382925.3.peg.1446 | -

Genes: fig|1382925.3.peg.560, fig|1382925.3.peg.1111, fig|1382925.3.peg.1446